Pathway: Base excision repair - Burkholderia gladioli BSR3
KEGG pathway bgd03410
Organism: Burkholderia gladioli BSR3 (Prokaryotes > Bacteria > Betaproteobacteria > Burkholderia)
Projected from a reference pathway through KEGG orthologs, so not all of it need apply to this organism.
Only part of this genome's gene assignments is listed here.
Class: Genetic Information Processing > Replication and repair

Base excision repair (BER) is the predominant DNA damage repair pathway for the processing of small base lesions, derived from oxidation and alkylation damages. BER is normally defined as DNA repair initiated by lesion-specific DNA glycosylases and completed by either of the two sub-pathways: short-patch BER where only one nucleotide is replaced and long-patch BER where 2-13 nucleotides are replaced. Each sub-pathway of BER relies on the formation of protein complexes that assemble at the site of the DNA lesion and facilitate repair in a coordinated fashion. This process of complex formation appears to provide an increase in specificity and efficiency to the BER pathway, thereby facilitating the maintenance of genome integrity by preventing the accumulation of highly toxic repair intermediates.

## Genes
* bgla_1g18450: DNA-3-methyladenine glycosylase I [K01246; EC 3.2.2.20]
* bgla_1g26510: DNA-3-methyladenine glycosylase [K01247; EC 3.2.2.21]
* bgla_1g34930: A/G-specific adenine glycosylase MutY [K03575; EC 3.2.2.31]
* bgla_1g04710: Uracil-DNA glycosylase [K03648; EC 3.2.2.27]
